EMBL GEMs Atlantibacter hermannii NBRC 105704: Cysteine Metabolism
Organism: Atlantibacter hermannii NBRC 105704
13 reactions and 32 genes.
The model file names no subsystems; reactions are grouped by the subsystem or pathway that their identifiers have in BiGG, VMH, KEGG or MetaCyc, so a group may be only a fragment of its pathway.

1. Alanyl aminopeptidase (cys-gly) (AMPTASECG), EC 3.4.13.18
   Cys-Gly + H2O -> L-Cysteine + Glycine  (cytosol)
   Genes: pepA [WP_002437433_1] or pepD [WP_002438588_1] or pepN [WP_002463031_1] or pepB [WP_002463682_1] or I6G45_RS14845 [WP_002463696_1]

2. Cysteine Desulfhydrase (CYSDS), EC 4.4.1.8
   L-Cysteine + H2O -> Hydrogen sulfide + Ammonium + Pyruvate  (cytosol)
   Genes: tnaA [WP_002436225_1] or metC [WP_002438211_1]

3. Cysteine synthase (CYSS), EC 2.5.1.65
   O-Acetyl-L-serine + Hydrogen sulfide -> Acetate + L-Cysteine + H+  (cytosol)
   Genes: cysK [WP_002463573_1] or cysM [WP_002463581_1] or I6G45_RS15010 [WP_002463751_1]

4. Cysteine desulfurase (CYSDSF)
   L-Cysteine -> L-Alanine + Sulfur  (cytosol)
   Genes: I6G45_RS14845 [WP_002463696_1]

5. D-cysteine desulfhydrase (CYSDDS), EC 4.4.1.15
   D-Cysteine + H2O -> Hydrogen sulfide + Ammonium + Pyruvate  (cytosol)
   Genes: fliZ [WP_002434990_1] or dcyD [WP_002434995_1]

6. Sulfate adenyltransferase (SADT2), EC 2.7.7.4
   ATP + GTP + H2O + Sulfate -> Adenosine 5'-phosphosulfate + GDP + Phosphate + Diphosphate  (cytosol)
   Genes: WP_040460579.1 or (cysD [WP_002434645_1] and cysN [WP_002434646_1])

7. Adenylyl-sulfate kinase (ADSK), EC 2.7.1.25
   Adenosine 5'-phosphosulfate + ATP -> ADP + H+ + 3'-Phosphoadenylyl sulfate  (cytosol)
   Genes: cysC [WP_002434647_1] or wzc [WP_002434766_1]

8. Phosphoadenylyl-sulfate reductase (thioredoxin) (PAPSR), EC 1.8.4.8
   3'-Phosphoadenylyl sulfate + Reduced thioredoxin -> 2 H+ + Adenosine 3',5'-bisphosphate + Sulfite + Oxidized thioredoxin  (cytosol)
   Genes: cysH [WP_002434642_1] or I6G45_RS07045 [WP_002435118_1] or trxA [WP_002437994_1] or trxC [WP_002438131_1] or (cysH [WP_002434642_1] and trxA [WP_002437994_1]) or (cysH [WP_002434642_1] and trxC [WP_002438131_1])

9. 3',5'-bisphosphate nucleotidase (BPNT), EC 3.1.3.7
   H2O + Adenosine 3',5'-bisphosphate -> AMP + Phosphate  (cytosol)
   Genes: cysQ [WP_002434170_1]

10. Sulfite reductase  NADPH2 (SULR), EC 1.8.1.2
   5 H+ + 3 NADPH + Sulfite -> 3 H2O + Hydrogen sulfide + 3 NADP+  (cytosol)
   Genes: mioC [WP_002435558_1] or (cysJ [WP_002434638_1] and cysI [WP_002434640_1])

11. Phosphoadenylyl-sulfate reductase (glutaredoxin) (PAPSR2), EC 1.8.4.8
   Glutaredoxin (reduced) + 3'-Phosphoadenylyl sulfate -> Glutaredoxin (oxidized) + 2 H+ + Adenosine 3',5'-bisphosphate + Sulfite  (cytosol)
   Genes: grxD [WP_002433545_1] or cysH [WP_002434642_1] or I6G45_RS12835 [WP_002463146_1] or (grxD [WP_002433545_1] and cysH [WP_002434642_1]) or (cysH [WP_002434642_1] and grxB [WP_002435090_1]) or (cysH [WP_002434642_1] and grxC [WP_002436724_1]) or (cysH [WP_002434642_1] and I6G45_RS12835 [WP_002463146_1])

12. Serine O-acetyltransferase (SERAT), EC 2.3.1.30
   Acetyl-CoA + L-Serine <-> O-Acetyl-L-serine + CoA  (cytosol)
   Genes: I6G45_RS21380 [WP_002433870_1] or cysE [WP_002436732_1]

13. O-acetyl-L-serine sulfhydrylase (SLCYSS), EC 2.5.1.47
   O-Acetyl-L-serine + Thiosulfate -> Acetate + S-Sulfo-L-cysteine  (cytosol)
   Genes: fliI [WP_002434952_1] or cysM [WP_002463581_1]

Genes: cysC, wzc, pepA, pepD, pepN, pepB, I6G45_RS14845, cysQ, fliZ, dcyD, tnaA, metC, cysK, cysM, I6G45_RS15010, cysH, I6G45_RS07045, trxA, trxC, grxD, I6G45_RS12835, grxB, grxC, WP_040460579.1, cysD, cysN, I6G45_RS21380, cysE, fliI, mioC, cysJ, cysI